# Nitrogen cycle - Sphingobium sp. AntQ-1
KEGG pathway spag01310
Organism: Sphingobium sp. AntQ-1 (Prokaryotes > Bacteria > Alphaproteobacteria > Sphingobium)
Projected from a reference pathway through KEGG orthologs, so not all of it need apply to this organism.
Only part of this genome's gene assignments is listed here.
Class: Pathway map

[Reactions]
* Nitrite => Ammonia. Ammonia + 3 NAD+ + 2 H2O <=> Nitrite + 3 NADH + 3 H+ (R00787, EC 1.7.1.4). Catalysed by nitrite reductase [NAD(P)H] small subunit: nasE_1 (sphantq_01290); nitrite reductase [NAD(P)H] large subunit: nasD (sphantq_01291).

[Modules complete in this genome]
* Assimilatory nitrate reduction, nitrate => ammonia (M00531)
